NAD salvage pathway I (PNC VI cycle) in an organism or community that the file does not name
Subsystem of P_copri_DSM18205 (cumbof/muODE), a genome-scale metabolic model of an organism or community that the file does not name. It holds 6 reactions and 3 genes.

1. NAD+ phosphohydrolase, EC 3.6.1.23, 3.6.1.9
   H2O + NAD -> 2 H+ + AMP + Nicotinamide ribonucleotide  (cytosol)
   Genes: NZ_GG662013_1_51

2. deamido-NAD+:ammonia ligase (AMP-forming), EC 6.3.5.1
   ATP + NH3 + Deamido-NAD -> PPi + 2 H+ + NAD + AMP  (cytosol)
   Genes: NZ_GG662007_1_290

3. Deamido-NAD+:L-glutamine amido-ligase (AMP-forming), EC 6.3.5.1
   H2O + ATP + L-Glutamine + Deamido-NAD -> PPi + 2 H+ + NAD + AMP + L-Glutamate  (cytosol)
   Genes: NZ_GG662007_1_290

4. Nicotinate D-ribonucleotide:diphosphate phosphoribosyltransferase, EC 6.3.4.21
   PRPP + Niacin -> PPi + Nicotinate ribonucleotide  (cytosol)
   Genes: NZ_GG662006_1_253

5. Deamino-NAD+ nucleotidohydrolase, EC 3.6.1.23, 3.6.1.9
   H2O + Deamido-NAD -> 2 H+ + AMP + Nicotinate ribonucleotide  (cytosol)
   Genes: NZ_GG662013_1_51

6. nicotinic acid mononucleotide pyrophosphorylase, EC 6.3.4.21
   H2O + ATP + PRPP + Niacin -> PPi + Phosphate + H+ + ADP + Nicotinate ribonucleotide  (cytosol)
   Genes: NZ_GG662006_1_253

Genes: NZ_GG662013_1_51, NZ_GG662007_1_290, NZ_GG662006_1_253